Galactose metabolism in Staphylococcus cohnii hu-01
Subsystem of AGORA 1.03 Staphylococcus cohnii hu-01, a genome-scale metabolic model of Staphylococcus cohnii hu-01. It holds 5 reactions and 11 genes.

- 2-Dehydro-3-deoxy-D-galactonate 6-phosphate <-> Glyceraldehyde 3-phosphate + pyruvate in the cytosol. 2-dehydro-3-deoxy-6-phosphogalactonate aldolase (EC 4.1.2.21, 4.1.2.55), encoded by g.213837.CDS.4535.
- (2R,3R,4S,5R,6R)-3,4,5-trihydroxy-6-(hydroxymethyl)oxan-2-yl phosphate + H+ + UTP <-> Diphosphate + UDP-D-galactose(2-) in the cytosol. Galactose-1-Phosphate Uridylyltransferase (EC 2.7.7.10, 2.7.7.64), encoded by g.213837.CDS.686.
- UDPglucose <-> UDP-D-galactose(2-) in the cytosol. UDPglucose 4-Epimerase (EC 5.1.3.2), encoded by g.213837.CDS.3676 or g.213837.CDS.3950 or g.213837.CDS.2720 or g.213837.CDS.5129 or g.213837.CDS.1577.
- D-Glucose 1-phosphate + H+ + UTP <-> Diphosphate + UDPglucose in the cytosol. UTP-Glucose-1-Phosphate Uridylyltransferase, encoded by g.213837.CDS.2370 or g.213837.CDS.693.
- H2O + Lactose -> D-Galactose + D-glucose in the cytosol. b-galactosidase (EC 3.2.1.108, 3.2.1.23), encoded by (g.213837.CDS.3790 or g.213837.CDS.4425) or (g.213837.CDS.3790 or g.213837.CDS.4425).